Nicotinate and nicotinamide metabolism in an organism or community that the file does not name
Subsystem of BIN_10 (joshamilton/Hamilton_acI_2017), a genome-scale metabolic model of an organism or community that the file does not name. It holds 10 reactions and 8 genes.
The model file names no subsystems; reactions are grouped by the subsystem or pathway that their identifiers have in BiGG, VMH, KEGG or MetaCyc, so a group may be only a fragment of its pathway.

reaction | equation | compartment | EC | gene rule | PMID
rxn00338_c: L-aspartate oxidase | L-Aspartate => Iminoaspartate | cytosol | 1.4.3.16 | BIN_10_CDS_1879 | -
rxn02988_c: quinolinate synthase | Glycerone-phosphate + Iminoaspartate => Quinolinate | cytosol | 2.5.1.72 | BIN_10_CDS_2127 | -
rxn02402_c: Nicotinate-nucleotide:pyrophosphate phosphoribosyltransferase | PRPP + Quinolinate => Nicotinate ribonucleotide | cytosol | 2.4.2.19 | BIN_10_CDS_1878 | -
rxn02155_c: ATP:nicotinamide-nucleotide adenylyltransferase | ATP + Nicotinate ribonucleotide <=> Deamido-NAD | cytosol | 2.7.7.1, 2.7.7.18 | BIN_10_CDS_161 | -
rxn00138_c: Deamino-NAD+:ammonia ligase (AMP-forming) | Deamido-NAD => NAD | cytosol | 6.3.1.5, 6.3.5.1 | BIN_10_CDS_1172 or BIN_10_CDS_1173 | -
rxn00190_c: Deamido-NAD+:L-glutamine amido-ligase (AMP-forming) | Deamido-NAD => NAD | cytosol | 6.3.5.1 | BIN_10_CDS_1172 or BIN_10_CDS_1173 | -
rxn02400_c: Nicotinate D-ribonucleotide phosphohydrolase | Nicotinate ribonucleotide => Nicotinate D-ribonucleoside | cytosol | 3.1.3.5 | BIN_10_CDS_1842 | -
rxn01647_c: Nicotinate D-ribonucleoside:orthophosphate ribosyltransferase | Nicotinate D-ribonucleoside <=> Niacin + Ribose 1-phosphate | cytosol | 2.4.2.1 | BIN_10_CDS_1442 | -
rxn01646_c: N-Ribosylnicotinamide:orthophosphate ribosyltransferase | N-Ribosylnicotinamide <=> Nicotinamide + Ribose 1-phosphate | cytosol | 2.4.2.1 | BIN_10_CDS_1442 | -
rxn01670_c: Nicotinamide ribonucleotide phosphohydrolase | Nicotinamide ribonucleotide => N-Ribosylnicotinamide | cytosol | 3.1.3.5 | BIN_10_CDS_1842 | -

Genes: BIN_10_CDS_2127, BIN_10_CDS_161, BIN_10_CDS_1172, BIN_10_CDS_1173, BIN_10_CDS_1879, BIN_10_CDS_1842, BIN_10_CDS_1442, BIN_10_CDS_1878